# Folate transport and metabolism - Streptococcus agalactiae ILRI112
KEGG pathway sagr04981
Organism: Streptococcus agalactiae ILRI112 (Prokaryotes > Bacteria > Bacilli > Streptococcus)
Projected from a reference pathway through KEGG orthologs, so not all of it need apply to this organism.
Class: Organismal Systems > Digestive system

## Genes
SAIL_4860: 5-formyltetrahydrofolate cyclo-ligase [K01934; EC 6.3.3.2]
SAIL_13590: Dihydrofolate reductase [K00287; EC 1.5.1.3]
SAIL_11870: Serine hydroxymethyltransferase [K00600; EC 2.1.2.1]
SAIL_13600: Thymidylate synthase [K00560; EC 2.1.1.45]
SAIL_13500: Homocysteine S-methyltransferase [K00547; EC 2.1.1.10]
